AGORA2 Enterococcus faecium UAA714: Lysine metabolism
Organism: Enterococcus faecium UAA714
7 reactions and 6 genes.

- L-Aspartate 4-semialdehyde + Pyruvate ⇌ 4-hydroxy-tetrahydrodipicolinate + H2O + H+ in the cytosol. 4-hydroxy-tetrahydrodipicolinate synthase, encoded by 1157453.3.273.peg.
- 4-hydroxy-tetrahydrodipicolinate + H+ + NADH ⇌ H2O + NAD+ + 2,3,4,5-Tetrahydrodipicolinate in the cytosol. 4-hydroxy-tetrahydrodipicolinate reductase, encoded by 1157453.3.274.peg.
- L-glutamate + H2O + H+ + 2,3,4,5-Tetrahydrodipicolinate → LL-2,6-Diaminoheptanedioate + 2-Oxoglutarate in the cytosol. L,L-diaminopimelate aminotransferase (irreversible), encoded by 1157453.3.275.peg.
- LL-2,6-Diaminoheptanedioate ⇌ meso-2,6-Diaminoheptanedioate in the cytosol. diaminopimelate epimerase (EC 5.1.1.7), encoded by SIW_RS13000. MetaNetX MNXR1432.
- 2-Oxoglutarate + N6-Acetyl-LL-2,6-diaminoheptanedioate ⇌ N Acetyl L 2 amino 6 oxopimelate + L-glutamate in the cytosol. Acetyl-L,L-diaminopimelate aminotransferase (EC 2.6.1.-), encoded by 1157453.3.278.peg. MetaNetX MNXR36038.
- H2O + N6-Acetyl-LL-2,6-diaminoheptanedioate → LL-2,6-Diaminoheptanedioate + Acetate in the cytosol. N-acetyl-L,L-diaminopimelate deacetylase irreversible, encoded by 1157453.3.272_17.peg.
- H+ + L-lysine → 1,5-Diaminopentane + CO2 in the cytosol. lysine decarboxylase (EC 4.1.1.18), no gene assigned. MetaNetX MNXR3346.

Genes: 1157453.3.275.peg, 1157453.3.274.peg, 1157453.3.273.peg, 1157453.3.278.peg, 1157453.3.272_17.peg, SIW_RS13000